Aromatic Acid Breakdown in Enterobacter cloacae subsp cloacae ATCC 13047
Subsystem of EMBL GEMs Enterobacter cloacae subsp cloacae ATCC 13047, a genome-scale metabolic model of Enterobacter cloacae subsp cloacae ATCC 13047. It holds 3 reactions and 14 genes.
The model file names no subsystems; reactions are grouped by the subsystem or pathway that their identifiers have in BiGG, VMH, KEGG or MetaCyc, so a group may be only a fragment of its pathway.

1. HPA permease (3HOXPACt2pp)
   H+ [periplasm] + 3 Hydroxyphenylacetic acid [periplasm] → H+ [cytosol] + 3 Hydroxyphenylacetic acid [cytosol]
   Genes: YP_003611265.1 or YP_003613897.1 or YP_003615345.1

2. HPA monooxygenase (3HPAOX), EC 1.14.14.9
   H+ + NADH + O2 + 3 Hydroxyphenylacetic acid → H2O + NAD+ + 3-4-Dihydroxyphenylacetate  (cytosol)
   Genes: (YP_003611262.1 and YP_003611263.1) or (YP_003613898.1 and YP_003613899.1)

3. Phenylacetic acid transport via outer membrane porin (PACt1)
   Phenylacetic acid [extracellular space] ⇌ Phenylacetic acid [periplasm]
   Genes: YP_003611583.1 or YP_003611661.1 or YP_003612343.1 or YP_003612796.1 or YP_003612866.1 or YP_003613214.1 or YP_003614002.1

Genes: YP_003611265.1, YP_003613897.1, YP_003615345.1, YP_003611262.1, YP_003611263.1, YP_003613898.1, YP_003613899.1, YP_003611583.1, YP_003611661.1, YP_003612343.1, YP_003612796.1, YP_003612866.1, YP_003613214.1, YP_003614002.1